# Rhamnolipid Biosynthesis RL(10:0(3-OH)/8:0(3-OH)) (PW123708)

Organism: Pseudomonas aeruginosa
Category: Metabolic

## Reactions among these elements
1. 2 (3R)-3-Hydroxyacyl-[acyl-carrier protein]  + Water => HAA(10:0(3-OH)/8:0(3-OH)) + Hydrogen Ion + 2 [Acyl-carrier protein]; catalysed by Rhamnosyltransferase subunit A (rhlA)
2. Glucose 6-phosphate <=> Glucose 1-phosphate; catalysed by Phosphomannomutase/phosphoglucomutase (algC)
3. Thymidine 5'-triphosphate + Glucose 1-phosphate => dTDP-D-glucose + Pyrophosphate; catalysed by Glucose-1-phosphate thymidylyltransferase
4. dTDP-D-glucose => dTDP-4-dehydro-6-deoxy-D-glucose + Water; catalysed by dTDP-glucose 4,6-dehydratase
5. dTDP-4-dehydro-6-deoxy-D-glucose <=> dTDP-4-dehydro-β-L-rhamnose; catalysed by dTDP-4-dehydrorhamnose 3,5-epimerase (rmlC)
6. dTDP-4-dehydro-β-L-rhamnose + NADPH + Hydrogen Ion => NADP + dTDP-β-L-rhamnose; catalysed by dTDP-4-Dehydrorhamnose reductase, dTDP-4-dehydrorhamnose reductase

## Proteins
Phosphomannomutase/phosphoglucomutase (algC, P26276); dTDP-4-dehydrorhamnose 3,5-epimerase (rmlC, Q7AYQ8); dTDP-4-dehydrorhamnose 3,5-epimerase (rmlC, Q9HU21); 3-(3-Hydroxydecanoyloxy)decanoate synthase (rhlA, Q51559); Glucose-1-phosphate thymidylyltransferase; dTDP-glucose 4,6-dehydratase; dTDP-4-dehydrorhamnose reductase; Rhamnosyltransferase chain B; Rhamnosyltransferase 2

## Genes in the diagram
rmlA, rmlB, rmlD, rhlB, rhlC

## Metabolites
(3R)-3-Hydroxyacyl-[acyl-carrier protein] ; [ACP]; [Acyl-carrier protein]; diRL(10:0(3-OH)/8:0(3-OH)); dTDP-4-dehydro-6-deoxy-D-glucose; dTDP-4-dehydro-β-L-rhamnose; dTDP-D-glucose; dTDP-β-L-rhamnose; Fatty acid; Glucose 1-phosphate; Glucose 6-phosphate; HAA(10:0(3-OH)/8:0(3-OH)); Hydrogen Ion; Magnesium; monoRL(10:0(3-OH)/8:0(3-OH)); NAD; NADP; NADPH; Pyrophosphate; Thymidine 5'-triphosphate; Water

## Summary
Rhamnolipids (RL) consist of a fatty acyl moiety composed of a 3-(3-hydroxyalkanoyloxy)alkaloid acid (HAA) and a sugar moiety composed of one or two rhamnose sugars. Rhamnolipids function as surfactants and virulence factors and are involved in biofilm formation and cell motility. The rhamnose sugar component is produced via the dTDP-L-rhamnose biosynthetic pathway which forms dTDP-L-rhamnose from glucose 6-phosphate (G6P) in five steps. First, glucose 6-phosphate is converted into glucose 1-phosphate (G1P) via the enzyme phosphoglucomutase (AlgC). Second, glucose 1-phosphate is converted into dTDP-D-glucose via the enzyme glucose-1-phosphate thymidylyltransferase (RmlA). Third, dTDP-D-glucose is converted into dTDP-4-dehydro-6-deoxy-D-glucose via the enzyme dTDP-glucose 4,6-dehydratase (RmlB). Fourth, dTDP-4-dehydro-6-deoxy-D-glucose is converted into dTDP-4-dehydro-L-rhamnose via the enzyme dTDP-4-dehydrorhamnose 3,5-epimerase (RmlC). Fifth, dTDP-4-dehydro-L-rhamnose is converted into dTDP-L-rhamnose via the enzyme dTDP-4-dehydrorhamnose reductase (RmlD). The HAA component is synthesized from 3-hydroxyacyl-[acyl-carrier protein] diverted from fatty acid biosynthesis via the enzyme 3-(3-hydroxydecanoyloxy)decanoate synthase (RhIA). The final step in rhamnolipid biosynthesis is the formation of the glycosidic link between the rhamnose sugar component and the HAA component. This is accomplished by two rhamnosyltransferases (RhlB and RhlC) which catalyze sequential glycosyl transfer reactions to first form mono-rhamnolipids (via RhIB) and then di-rhamnolipids (via RhIC). RHlA, RHlB, and RHlC are associated with the inner membrane.

## References
PMID 16160828, PMID 10521708, PMID 30919102, PMID 28599506, PMID 18326581